# De Novo Triacylglycerol Biosynthesis TG(i-21:0/i-15:0/i-19:0) (SMP0041342, PW042246)

Organism: Homo sapiens
Category: Metabolite Pathway / Metabolic

## Summary
A triglyceride (TG, triacylglycerol, TAG, or triacylglyceride) is an ester derived from glycerol and three fatty acids. Triglycerides are the main constituents of body fat in humans and other animals, as well as vegetable fat. They are also present in the blood to enable the bidirectional transference of adipose fat and blood glucose from the liver, and are a major component of human skin oils. (Wikipedia) De novo biosynthesis of triglycerides is also known as the phosphatidic acid pathway, and it is mainly associated with the liver and adipose tissue. All membrane-localized enzymes are coloured dark green in the image. First, dihydroxyacetone phosphate (or glycerone phosphate) from glycolysis is used by the cytosolic enzyme glycerol-3-phosphate dehydrogenase [NAD(+)] to synthesize sn-glycerol 3-phosphate. Second, the mitochondrial outer membrane enzyme glycerol-3-phosphate acyltransferase esterifies an acyl-group to the sn-1 position of sn-glycerol 3-phosphate to form 1-acyl-sn-glycerol 3-phosphate (lysophosphatidic acid or LPA). The next three steps are localized to the endoplasmic reticulum membrane. The enzyme 1-acyl-sn-glycerol-3-phosphate acyltransferase converts LPA into phosphatidic acid (1,2-diacyl-sn-glycerol 3-phosphate) by esterifying an acyl-group to the sn-2 position of the glycerol backbone. Next, magnesium-dependent phosphatidate phosphatase catalyzes the conversion of phosphatidic acid into diacylglycerol. Last, the enzyme diacylglycerol O-acyltransferase synthesizes triacylglycerol from diacylglycerol and a fatty acyl-CoA.

## Proteins
Glycerol-3-phosphate acyltransferase 1, mitochondrial (GPAM, Q9HCL2); Glycerol-3-phosphate dehydrogenase [NAD(+)], cytoplasmic (GPD1, P21695); 1-acyl-sn-glycerol-3-phosphate acyltransferase alpha (AGPAT1, Q99943); Diacylglycerol O-acyltransferase 1 (DGAT1, O75907); Phosphatidate phosphatase LPIN1 (LPIN1, Q14693)

## Metabolites
Coenzyme A; DG(i-21:0/i-15:0/0:0); Dihydroxyacetone phosphate; Glycerol 3-phosphate; Hydrogen Ion; Isoheneicosanoyl-CoA; Isononadecanoyl-CoA; Isopentadecanoyl-CoA; LPA(i-21:0/0:0); NAD; NADH; PA(i-21:0/i-15:0); Phosphate; TG(i-21:0/i-15:0/i-19:0); Water

## Reactions
1. NADH + Dihydroxyacetone phosphate + Hydrogen Ion => NAD + Glycerol 3-phosphate; catalyst: Glycerol-3-phosphate dehydrogenase [NAD(+)], cytoplasmic (GPD1)
2. Isoheneicosanoyl-CoA + Glycerol 3-phosphate => Coenzyme A + LPA(i-21:0/0:0); catalyst: Glycerol-3-phosphate acyltransferase 1, mitochondrial (GPAM)
3. Isopentadecanoyl-CoA + LPA(i-21:0/0:0) => Coenzyme A + PA(i-21:0/i-15:0); catalyst: 1-acyl-sn-glycerol-3-phosphate acyltransferase alpha (AGPAT1)
4. PA(i-21:0/i-15:0) + Water => DG(i-21:0/i-15:0/0:0) + Phosphate; catalyst: Phosphatidate phosphatase LPIN1 (LPIN1)
5. Isononadecanoyl-CoA + DG(i-21:0/i-15:0/0:0) => Coenzyme A + TG(i-21:0/i-15:0/i-19:0); catalyst: Diacylglycerol O-acyltransferase 1 (DGAT1)

## Linked pathways
Glycolysis via Dihydroxyacetone phosphate

## References
PMID 18238778, PMID 21873652, PMID 16214399, PMID 8944226, PMID 24549054, PMID 7772607, PMID 14702039, PMID 17974005